One subsystem of Carboxydothermus_hydrogenoformans_Z-2901_SEED_model (yw595/SEED), a genome-scale metabolic model of Carboxydothermus hydrogenoformans: 22 reactions and 12 genes.

reaction | equation | compartment | EC | gene rule | PMID
ATP:CMP phosphotransferase | ATP + CMP ⇌ ADP + CDP | cytosol | 2.7.4.14, 2.7.4.25 | peg.2573 | -
ATP:nucleoside-diphosphate phosphatransferase | ATP + CDP ⇌ ADP + CTP | cytosol | 2.7.4.6 | peg.1074 | -
UTP:ammonia ligase(ADP-forming) | ATP + NH3 + UTP ⇌ ADP + Phosphate + CTP + 2 H+ | cytosol | 6.3.4.2 | peg.813 | -
ATP:nucleoside-diphosphate phosphatransferase | ATP + IDP ⇌ ADP + ITP | cytosol | 2.7.4.6 | peg.1074 | -
2'-Deoxycytidine 5'-monophosphate phosphohydrolase | H2O + dCMP → Phosphate + H+ + Deoxycytidine | cytosol | 3.1.3.5 | peg.1668 | -
Deoxycytidine aminohydrolase | H2O + H+ + Deoxycytidine → NH3 + Deoxyuridine | cytosol | 3.5.4.5 | peg.1539 | -
ATP:deoxyuridine 5'-phosphotransferase | ATP + Deoxyuridine ⇌ ADP + dUMP | cytosol | 2.7.1.21 | peg.253 | -
TRDR | NADPH + H+ + trdox ⇌ NADP + trdrd | cytosol | 1.8.1.9 | (peg.183) or (peg.2571) or (peg.271) | -
ATP:CMP phosphotransferase | ATP + dCMP ⇌ ADP + dCDP | cytosol | 2.7.4.14, 2.7.4.25 | peg.2573 | -
ATP:nucleoside-diphosphate phosphatransferase | ATP + dCDP ⇌ ADP + dCTP | cytosol | 2.7.4.6 | peg.1074 | -
ATP:nucleoside-diphosphate phosphatransferase | ATP + dUDP ⇌ ADP + dUTP | cytosol | 2.7.4.6 | peg.1074 | -
UMP:pyrophosphate phosphoribosyltransferase | Uracil + PRPP → PPi + UMP | cytosol | 2.4.2.9 | peg.3 | -
Uridine 5'-monophosphate phosphohydrolase | H2O + UMP → Phosphate + H+ + Uridine | cytosol | 3.1.3.5 | peg.1668 | -
ATP:nucleoside-diphosphate phosphatransferase | ATP + UDP ⇌ ADP + UTP | cytosol | 2.7.4.6 | peg.1074 | -
UTP:ammonia ligase(ADP-forming) | H2O + ATP + L-Glutamine + UTP → ADP + Phosphate + L-Glutamate + CTP + 2 H+ | cytosol | 6.3.4.2 | peg.813 | -
Cytidine-5'-monophosphate phosphohydrolase | H2O + CMP → Phosphate + H+ + Cytidine | cytosol | 3.1.3.5 | peg.1668 | -
Cytidine:orthophosphate alpha-D-ribosyltransferase | Phosphate + H+ + Cytidine ⇌ Cytosine + Ribose 1-phosphate | cytosol | 2.4.2.2 | peg.1540 | -
Cytidine aminohydrolase | H2O + H+ + Cytidine → NH3 + Uridine | cytosol | 3.5.4.5 | peg.1539 | -
ATP:dTMP phosphotransferase | ATP + dTMP ⇌ ADP + dTDP | cytosol | 2.7.4.9 | peg.148 | -
ATP:nucleoside-diphosphate phosphatransferase | ATP + dTDP ⇌ ADP + TTP | cytosol | 2.7.4.6 | peg.1074 | -
ATP:thymidine 5'-phosphotransferase | ATP + Thymidine ⇌ ADP + dTMP | cytosol | 2.7.1.21 | peg.253 | -
Thymidylate 5'-phosphohydrolase | H2O + dTMP → Phosphate + H+ + Thymidine | cytosol | 3.1.3.5 | peg.1668 | -

Genes: peg.1540, peg.1668, peg.148, peg.2573, peg.1074, peg.253, peg.1539, peg.183, peg.2571, peg.271, peg.813, peg.3

Subsystem: pyrimidine conversions